Pathway: Terpenoid backbone biosynthesis - Escherichia coli O157:H7 Sakai (EHEC)
KEGG pathway ecs00900
Organism: Escherichia coli O157:H7 Sakai (EHEC) (Prokaryotes > Bacteria > Enterobacteria > Escherichia)
Genes are placed on KEGG's reference pathway by orthology. The organism may not use every step.
Class: Metabolism > Metabolism of terpenoids and polyketides

[C5 isoprenoid biosynthesis, non-mevalonate pathway (module M00096, complete in this genome)]
Step 1: D-Glyceraldehyde 3-phosphate + Pyruvate <=> 1-Deoxy-D-xylulose 5-phosphate. Pyruvate + D-Glyceraldehyde 3-phosphate <=> 1-Deoxy-D-xylulose 5-phosphate + CO2 (R05636, EC 2.2.1.7). Catalysed by 1-deoxy-D-xylulose-5-phosphate synthase: dxs (ECs_0474).
Step 2: 1-Deoxy-D-xylulose 5-phosphate => 2-C-Methyl-D-erythritol 4-phosphate. 2-C-Methyl-D-erythritol 4-phosphate + NADP+ <=> 1-Deoxy-D-xylulose 5-phosphate + NADPH + H+ (R05688, EC 1.1.1.267). Catalysed by 1-deoxy-D-xylulose-5-phosphate reductoisomerase: dxr (ECs_0175).
Step 3: 2-C-Methyl-D-erythritol 4-phosphate => 4-(Cytidine 5'-diphospho)-2-C-methyl-D-erythritol. 2-C-Methyl-D-erythritol 4-phosphate + CTP <=> 4-(Cytidine 5'-diphospho)-2-C-methyl-D-erythritol + Diphosphate (R05633, EC 2.7.7.60). Catalysed by 2-C-methyl-D-erythritol 4-phosphate cytidylyltransferase: ispD (ECs_3601).
Step 4: 4-(Cytidine 5'-diphospho)-2-C-methyl-D-erythritol => 2-Phospho-4-(cytidine 5'-diphospho)-2-C-methyl-D-erythritol. 4-(Cytidine 5'-diphospho)-2-C-methyl-D-erythritol + ATP <=> 2-Phospho-4-(cytidine 5'-diphospho)-2-C-methyl-D-erythritol + ADP (R05634, EC 2.7.1.148). Catalysed by 4-diphosphocytidyl-2-C-methyl-D-erythritol kinase: ispE (ECs_1713).
Step 5: 2-Phospho-4-(cytidine 5'-diphospho)-2-C-methyl-D-erythritol => 2-C-Methyl-D-erythritol 2,4-cyclodiphosphate. 2-Phospho-4-(cytidine 5'-diphospho)-2-C-methyl-D-erythritol <=> 2-C-Methyl-D-erythritol 2,4-cyclodiphosphate + CMP (R05637, EC 4.6.1.12). Catalysed by 2-C-methyl-D-erythritol 2,4-cyclodiphosphate synthase: ispF (ECs_3600).
Step 6: 2-C-Methyl-D-erythritol 2,4-cyclodiphosphate => 1-Hydroxy-2-methyl-2-butenyl 4-diphosphate. 2-C-Methyl-D-erythritol 2,4-cyclodiphosphate + 2 Reduced ferredoxin <=> 1-Hydroxy-2-methyl-2-butenyl 4-diphosphate + H2O + 2 Oxidized ferredoxin (R08689, EC 1.17.7.1). Catalysed by (E)-4-hydroxy-3-methylbut-2-enyl-diphosphate synthase: ispG (ECs_3377). Alternatively: 1-Hydroxy-2-methyl-2-butenyl 4-diphosphate + H2O + Oxidized flavodoxin <=> 2-C-Methyl-D-erythritol 2,4-cyclodiphosphate + Reduced flavodoxin (R10859, EC 1.17.7.3). Catalysed by (E)-4-hydroxy-3-methylbut-2-enyl-diphosphate synthase: ispG.
Step 7: 1-Hydroxy-2-methyl-2-butenyl 4-diphosphate => Isopentenyl diphosphate. 1-Hydroxy-2-methyl-2-butenyl 4-diphosphate + 2 Reduced ferredoxin + 2 H+ <=> Isopentenyl diphosphate + 2 Oxidized ferredoxin + H2O (R05884, EC 1.17.7.4). Catalysed by 4-hydroxy-3-methylbut-2-en-1-yl diphosphate reductase: ispH (ECs_0032).
Step 8: Isopentenyl diphosphate <=> Dimethylallyl diphosphate (R01123, EC 5.3.3.2). Catalysed by isopentenyl-diphosphate Delta-isomerase: idi (ECs_3761).

[C10-C20 isoprenoid biosynthesis, bacteria (module M00364, complete in this genome)]
Step 1: Dimethylallyl diphosphate + Isopentenyl diphosphate => Geranyl diphosphate. Dimethylallyl diphosphate + Isopentenyl diphosphate <=> Diphosphate + Geranyl diphosphate (R01658, EC 2.5.1.1). Catalysed by farnesyl diphosphate synthase: ispA (ECs_0475).
Step 2: Geranyl diphosphate + Isopentenyl diphosphate => trans,trans-Farnesyl diphosphate. Geranyl diphosphate + Isopentenyl diphosphate <=> Diphosphate + trans,trans-Farnesyl diphosphate (R02003, EC 2.5.1.10). Catalysed by farnesyl diphosphate synthase: ispA.
Step 3: trans,trans-Farnesyl diphosphate + Isopentenyl diphosphate => Geranylgeranyl diphosphate. Reaction R02061. No gene is listed for this step.

[Further reactions]
Acetyl-CoA <=> Acetoacetyl-CoA. 2 Acetyl-CoA <=> CoA + Acetoacetyl-CoA (R00238, EC 2.3.1.9). Catalysed by acetyl-CoA C-acetyltransferase: yqeF (ECs_3701).
trans-Anhydromevalonate 5-phosphate => Isopentenyl phosphate. trans-Anhydromevalonate 5-phosphate <=> Isopentenyl phosphate + CO2 (R12895, EC 4.1.1.126). Catalysed by flavin prenyltransferase: ubiX (ECs_3195), kpdB (ECs_3593).
1-Hydroxy-2-methyl-2-butenyl 4-diphosphate => Dimethylallyl diphosphate. Dimethylallyl diphosphate + 2 Oxidized ferredoxin + H2O <=> 1-Hydroxy-2-methyl-2-butenyl 4-diphosphate + 2 Reduced ferredoxin + 2 H+ (R08210, EC 1.17.7.4). Catalysed by 4-hydroxy-3-methylbut-2-en-1-yl diphosphate reductase: ispH.
trans,trans-Farnesyl diphosphate => di-trans,poly-cis-Undecaprenyl diphosphate. trans,trans-Farnesyl diphosphate + 8 Isopentenyl diphosphate <=> di-trans,poly-cis-Undecaprenyl diphosphate + 8 Diphosphate (R06447, EC 2.5.1.31). Catalysed by undecaprenyl diphosphate synthase: ispU (ECs_0176).
trans,trans-Farnesyl diphosphate => all-trans-Octaprenyl diphosphate. trans,trans-Farnesyl diphosphate + 5 Isopentenyl diphosphate <=> all-trans-Octaprenyl diphosphate + 5 Diphosphate (R09248, EC 2.5.1.90). Catalysed by octaprenyl-diphosphate synthase: ispB (ECs_4066).

[Modules complete in this genome]
C10-C20 isoprenoid biosynthesis, bacteria (M00364)
C5 isoprenoid biosynthesis, non-mevalonate pathway (M00096)
